Transport, Outer Membrane Porin in an organism or community that the file does not name (part 1 of 2)
Subsystem of SRR9220114.asm1 (Gibbons-Lab/2021_microbiome_course_data), a genome-scale metabolic model of an organism or community that the file does not name. It holds 282 reactions and 12 genes.
The model file names no subsystems; reactions are grouped by the subsystem or pathway that their identifiers have in BiGG, VMH, KEGG or MetaCyc, so a group may be only a fragment of its pathway.

1. (R)-Propane-1,2-diol transport via diffusion (extracellular to periplasm)
   (R)-Propane-1,2-diol [extracellular space] <=> (R)-Propane-1,2-diol [periplasm]
   Genes: k141_150_25 or k141_21_21 or k141_287_20 or k141_305_1
   MetaNetX MNXR94683

2. (S)-Propane-1,2-diol transport via diffusion (extracellular to periplasm)
   (S)-Propane-1,2-diol [extracellular space] <=> (S)-Propane-1,2-diol [periplasm]
   Genes: k141_150_25 or k141_21_21 or k141_287_20 or k141_305_1
   MetaNetX MNXR94684

3. 23cAMP transport via diffusion (extracellular to periplasm)
   2',3'-Cyclic AMP [extracellular space] <=> 2',3'-Cyclic AMP [periplasm]
   Genes: k141_150_25 or k141_21_21 or k141_287_20 or k141_305_1 or k141_53_67
   MetaNetX MNXR94718

4. 23cCMP transport via diffusion (extracellular to periplasm)
   2',3'-Cyclic CMP [extracellular space] <=> 2',3'-Cyclic CMP [periplasm]
   Genes: k141_150_25 or k141_21_21 or k141_287_20 or k141_305_1 or k141_53_67
   MetaNetX MNXR94720

5. 23cGMP transport via diffusion (extracellular to periplasm)
   2',3'-Cyclic GMP [extracellular space] <=> 2',3'-Cyclic GMP [periplasm]
   Genes: k141_150_25 or k141_21_21 or k141_287_20 or k141_305_1 or k141_53_67
   MetaNetX MNXR94721

6. 23cUMP transport via diffusion (extracellular to periplasm)
   2',3'-Cyclic UMP [extracellular space] <=> 2',3'-Cyclic UMP [periplasm]
   Genes: k141_150_25 or k141_21_21 or k141_287_20 or k141_305_1 or k141_53_67
   MetaNetX MNXR94726

7. 2,3-diaminopropionate transport via diffusion
   2,3-diaminopropionate [extracellular space] <=> 2,3-diaminopropionate [periplasm]
   Genes: k141_150_25 or k141_21_21 or k141_287_20 or k141_305_1 or k141_53_67
   MetaNetX MNXR94728

8. Meso-2,6-Diaminoheptanedioate transport via diffusion (extracellular to periplasm)
   Meso-2,6-Diaminoheptanedioate [extracellular space] <=> Meso-2,6-Diaminoheptanedioate [periplasm]
   Genes: k141_150_25 or k141_21_21 or k141_287_20 or k141_305_1 or k141_53_67
   MetaNetX MNXR94741

9. D Glycerate 2 phosphate transport via diffusion extracellular to periplasm
   D-Glycerate 2-phosphate [extracellular space] <=> D-Glycerate 2-phosphate [periplasm]
   Genes: k141_150_25 or k141_21_21 or k141_287_20 or k141_305_1
   MetaNetX MNXR94826

10. Dihydroxyphenylacetaldehyde transport via diffusion (extracellular to periplasm)
   3,4-Dihydroxyphenylacetaldehyde [extracellular space] <=> 3,4-Dihydroxyphenylacetaldehyde [periplasm]
   Genes: k141_150_25 or k141_21_21 or k141_287_20 or k141_305_1 or k141_53_67
   MetaNetX MNXR94848

11. 3AMP transport via diffusion (extracellular to periplasm)
   3 AMP [extracellular space] <=> 3 AMP [periplasm]
   Genes: k141_150_25 or k141_21_21 or k141_287_20 or k141_305_1 or k141_53_67
   MetaNetX MNXR94857

12. 3CMP transport via diffusion (extracellular to periplasm)
   3 CMP [extracellular space] <=> 3 CMP [periplasm]
   Genes: k141_150_25 or k141_21_21 or k141_287_20 or k141_305_1 or k141_53_67
   MetaNetX MNXR94861

13. 3GMP transport via diffusion (extracellular to periplasm)
   Guanosine 3 phosphate [extracellular space] <=> Guanosine 3 phosphate [periplasm]
   Genes: k141_150_25 or k141_21_21 or k141_287_20 or k141_305_1 or k141_53_67
   MetaNetX MNXR94868

14. LalaDgluMdap (tripeptide) transport via diffusion (extracellular to periplasm)
   L-alanine-D-glutamate-meso-2,6-diaminoheptanedioate [extracellular space] <=> L-alanine-D-glutamate-meso-2,6-diaminoheptanedioate [periplasm]
   Genes: k141_150_25 or k141_21_21 or k141_287_20 or k141_305_1 or k141_53_67
   MetaNetX MNXR94971

15. 3 Phospho D glycerate transport via diffusion extracellular to periplasm
   3-Phospho-D-glycerate [extracellular space] <=> 3-Phospho-D-glycerate [periplasm]
   Genes: k141_150_25 or k141_21_21 or k141_287_20 or k141_305_1
   MetaNetX MNXR94974

16. 3UMP transport via diffusion (extracellular to periplasm)
   3 UMP [extracellular space] <=> 3 UMP [periplasm]
   Genes: k141_150_25 or k141_21_21 or k141_287_20 or k141_305_1 or k141_53_67
   MetaNetX MNXR94983

17. 3 hydroxyphenylacetic acid transport via diffusion extracellular to periplasm
   3 Hydroxyphenylacetic acid C8H8O3 [extracellular space] <=> 3 Hydroxyphenylacetic acid C8H8O3 [periplasm]
   Genes: k141_150_25 or k141_21_21 or k141_287_20 or k141_305_1
   MetaNetX MNXR94986

18. 4-hydroxyphenylacetaldehyde transport via diffusion (extracellular to periplasm)
   4-Hydroxyphenylacetaldehyde [extracellular space] <=> 4-Hydroxyphenylacetaldehyde [periplasm]
   Genes: k141_150_25 or k141_21_21 or k141_287_20 or k141_305_1 or k141_53_67
   MetaNetX MNXR95017

19. LalaDgluMdapDala (pentapeptide) transport via diffusion (extracellular to periplasm)
   L-alanine-D-glutamate-meso-2,6-diaminoheptanedioate-D-alanine [extracellular space] <=> L-alanine-D-glutamate-meso-2,6-diaminoheptanedioate-D-alanine [periplasm]
   Genes: k141_150_25 or k141_21_21 or k141_287_20 or k141_305_1 or k141_53_67
   MetaNetX MNXR95051

20. 4 hydroxyphenylacetate transport via diffusion extracellular to periplasm
   4 Hydroxyphenylacetic acid C8H8O3 [extracellular space] <=> 4 Hydroxyphenylacetic acid C8H8O3 [periplasm]
   Genes: k141_150_25 or k141_21_21 or k141_287_20 or k141_305_1
   Rhea 33175, 33176; MetaNetX MNXR137954

21. 5-Dehydro-D-gluconate transport via diffusion (extracellular to periplasm)
   5-Dehydro-D-gluconate [extracellular space] <=> 5-Dehydro-D-gluconate [periplasm]
   Genes: k141_150_25 or k141_21_21 or k141_287_20 or k141_305_1 or k141_53_67
   MetaNetX MNXR95067

22. 5-Methylthio-D-ribose transport via proton diffusion (extracellular to periplasm)
   5-Methylthio-D-ribose [extracellular space] <=> 5-Methylthio-D-ribose [periplasm]
   Genes: k141_150_25 or k141_21_21 or k141_287_20 or k141_305_1
   Rhea 34955, 34956; MetaNetX MNXR95091

23. 4-aminobutyrate transport via diffusion (extracellular to periplasm)
   4-Aminobutanoate [extracellular space] <=> 4-Aminobutanoate [periplasm]
   Genes: k141_150_25 or k141_21_21 or k141_287_20 or k141_305_1 or k141_53_67
   Rhea 35035, 35036; MetaNetX MNXR94993

24. Acetoacetate transport via diffusion (extracellular to periplasm)
   Acetoacetate [extracellular space] <=> Acetoacetate [periplasm]
   Genes: k141_150_25 or k141_21_21 or k141_287_20 or k141_305_1
   Rhea 29751, 29752; MetaNetX MNXR95208

25. Acetaldehyde transport via diffusion (extracellular to periplasm)
   Acetaldehyde [extracellular space] <=> Acetaldehyde [periplasm]
   Genes: k141_150_25 or k141_21_21 or k141_287_20 or k141_305_1 or k141_53_67
   MetaNetX MNXR95212

26. N-acetyl-D-galactosamine 1-phosphate transport via diffusion (extracellular to periplasm)
   N-Acetyl-D-galactosamine 1-phosphate [extracellular space] <=> N-Acetyl-D-galactosamine 1-phosphate [periplasm]
   Genes: k141_150_25 or k141_21_21 or k141_287_20 or k141_305_1 or k141_53_67
   MetaNetX MNXR95234

27. N-acetyl-D-galactosamine transport via diffusion (extracellular to periplasm)
   N-Acetyl-D-galactosamine [extracellular space] <=> N-Acetyl-D-galactosamine [periplasm]
   Genes: k141_150_25 or k141_21_21 or k141_287_20 or k141_305_1 or k141_53_67
   MetaNetX MNXR95244

28. N-acetyl-D-glucosamine 1-phosphate transport via diffusion (extracellular to periplasm)
   N-Acetyl-D-glucosamine 1-phosphate [extracellular space] <=> N-Acetyl-D-glucosamine 1-phosphate [periplasm]
   Genes: k141_150_25 or k141_21_21 or k141_287_20 or k141_305_1 or k141_53_67
   MetaNetX MNXR95246

29. N-Acetyl-D-glucosamine transport via diffusion (extracellular to periplasm)
   N-Acetyl-D-glucosamine [extracellular space] <=> N-Acetyl-D-glucosamine [periplasm]
   Genes: k141_150_25 or k141_21_21 or k141_287_20 or k141_305_1 or k141_53_67
   MetaNetX MNXR95252

30. N-acetyl-D-mannosamine transport via diffusion (extracellular to periplasm)
   N-Acetyl-D-mannosamine [extracellular space] <=> N-Acetyl-D-mannosamine [periplasm]
   Genes: k141_150_25 or k141_21_21 or k141_287_20 or k141_305_1 or k141_53_67
   MetaNetX MNXR95277

31. N-acetylmuramate transport via diffusion (extracellular to periplasm)
   N-Acetylmuramate [extracellular space] => N-Acetylmuramate [periplasm]
   Genes: k141_150_25 or k141_21_21 or k141_287_20 or k141_305_1 or k141_53_67
   MetaNetX MNXR95279

32. Cisaconitat transport via diffusion extracellular to periplasm
   Cis-Aconitate [extracellular space] <=> Cis-Aconitate [periplasm]
   Genes: k141_150_25 or k141_21_21 or k141_287_20 or k141_305_1
   MetaNetX MNXR95381

33. O-Acetyl-L-serine transport via diffusion (extracellular to periplasm)
   O-Acetyl-L-serine [extracellular space] <=> O-Acetyl-L-serine [periplasm]
   Genes: k141_150_25 or k141_21_21 or k141_287_20 or k141_305_1 or k141_53_67
   Rhea 29659, 29660; MetaNetX MNXR95416

34. Acetate transport via diffusion (extracellular to periplasm)
   Acetate [extracellular space] <=> Acetate [periplasm]
   Genes: k141_150_25 or k141_21_21 or k141_287_20 or k141_305_1 or k141_53_67
   Rhea 27814, 27815; MetaNetX MNXR95431

35. Adenine transport via diffusion (extracellular to periplasm)
   Adenine [extracellular space] <=> Adenine [periplasm]
   Genes: k141_150_25 or k141_21_21 or k141_287_20 or k141_305_1 or k141_53_67
   MetaNetX MNXR95445

36. AEP transport via diffusion extracellular to periplasm
   2-Aminoethylphosphonate [extracellular space] <=> 2-Aminoethylphosphonate [periplasm]
   Genes: k141_150_25 or k141_21_21 or k141_287_20 or k141_305_1
   MetaNetX MNXR95499

37. Agmatine transport via diffusion (extracellular to periplasm)
   Agmatine [extracellular space] <=> Agmatine [periplasm]
   Genes: k141_150_25 or k141_21_21 or k141_287_20 or k141_305_1 or k141_53_67
   MetaNetX MNXR95556

38. Aminoimidazole riboside transport via diffusion extracellular to periplasm
   Aminoimidazole-riboside [extracellular space] <=> Aminoimidazole-riboside [periplasm]
   Genes: k141_150_25 or k141_21_21 or k141_287_20 or k141_305_1
   MetaNetX MNXR95648

39. Alpha-ketoglutarate transport via diffusion (extracellular to periplasm)
   2-Oxoglutarate [extracellular space] <=> 2-Oxoglutarate [periplasm]
   Genes: k141_150_25 or k141_21_21 or k141_287_20 or k141_305_1 or k141_53_67
   MetaNetX MNXR95663

40. D-alanyl-D-alanine (DalaDala) transport via diffusion (extracellular to periplasm)
   D-Alanyl-D-alanine [extracellular space] <=> D-Alanyl-D-alanine [periplasm]
   Genes: k141_150_25 or k141_21_21 or k141_287_20 or k141_305_1 or k141_53_67
   MetaNetX MNXR95679

41. L-alanine transport via diffusion (extracellular to periplasm)
   L-Alanine [extracellular space] <=> L-Alanine [periplasm]
   Genes: k141_150_25 or k141_21_21 or k141_287_20 or k141_305_1 or k141_53_67
   MetaNetX MNXR95706

42. Allantoin transport via diffusion (extracellular to periplasm)
   Allantoin [extracellular space] <=> Allantoin [periplasm]
   Genes: k141_150_25 or k141_21_21 or k141_287_20 or k141_305_1
   MetaNetX MNXR95771

43. Allose transport via diffusion (extracellular to periplasm)
   D-Allose [extracellular space] <=> D-Allose [periplasm]
   Genes: k141_150_25 or k141_21_21 or k141_287_20 or k141_305_1 or k141_53_67
   MetaNetX MNXR95776

44. AMP transport via diffusion (extracellular to periplasm)
   AMP [extracellular space] <=> AMP [periplasm]
   Genes: k141_150_25 or k141_21_21 or k141_287_20 or k141_305_1 or k141_53_67
   MetaNetX MNXR95830

45. GlcNAc-anhMurNAc transport via diffusion (extracellular to periplasm)
   N-Acetyl-D-glucosamine(anhydrous)N-Acetylmuramic acid [extracellular space] <=> N-Acetyl-D-glucosamine(anhydrous)N-Acetylmuramic acid [periplasm]
   Genes: k141_150_25 or k141_21_21 or k141_287_20 or k141_305_1 or k141_53_67
   MetaNetX MNXR95839

46. Arbutin transport via diffusion (extracellular to periplasm)
   Arbutin [extracellular space] => Arbutin [periplasm]
   Genes: k141_150_25 or k141_21_21 or k141_287_20 or k141_305_1
   Rhea 35023, 35024; MetaNetX MNXR95933

47. L-arabinose transport via diffusion (extracellular to periplasm)
   L-Arabinose [extracellular space] <=> L-Arabinose [periplasm]
   Genes: k141_150_25 or k141_21_21 or k141_287_20 or k141_305_1 or k141_53_67
   MetaNetX MNXR95913

48. L-arginine transport via diffusion (extracellular to periplasm)
   L-Arginine [extracellular space] <=> L-Arginine [periplasm]
   Genes: k141_150_25 or k141_21_21 or k141_287_20 or k141_305_1 or k141_53_67
   Rhea 32143, 32144; MetaNetX MNXR95951

49. L-ascorbate transport via diffusion (extracellular to periplasm)
   L-Ascorbate [extracellular space] <=> L-Ascorbate [periplasm]
   Genes: k141_150_25 or k141_21_21 or k141_287_20 or k141_305_1 or k141_53_67
   MetaNetX MNXR138070

50. L-asparagine transport via diffusion (extracellular to periplasm)
   L-Asparagine [extracellular space] <=> L-Asparagine [periplasm]
   Genes: k141_150_25 or k141_21_21 or k141_287_20 or k141_305_1 or k141_53_67
   MetaNetX MNXR96069

51. Arsenite transport via diffusion (extracellular to periplasm)
   Arsenite [extracellular space] <=> Arsenite [periplasm]
   Genes: k141_150_25 or k141_21_21 or k141_287_20 or k141_305_1 or k141_53_67
   MetaNetX MNXR96073

52. L-aspartate transport via diffusion (extracellular to periplasm)
   L-Aspartate [extracellular space] <=> L-Aspartate [periplasm]
   Genes: k141_150_25 or k141_21_21 or k141_287_20 or k141_305_1 or k141_53_67
   MetaNetX MNXR96107

53. Beta-alanine transport via diffusion (extracellular to periplasm)
   Beta-Alanine [extracellular space] <=> Beta-Alanine [periplasm]
   Genes: k141_150_25 or k141_21_21 or k141_287_20 or k141_305_1 or k141_53_67
   MetaNetX MNXR95682

54. Butanesulfonate transport via diffusion (extracellular to periplasm)
   Butanesulfonate [extracellular space] <=> Butanesulfonate [periplasm]
   Genes: k141_150_25 or k141_21_21 or k141_287_20 or k141_305_1 or k141_53_67
   MetaNetX MNXR96351

55. Butyrate transport via diffusion (extracellular to periplasm)
   Butyrate (n-C4:0) [extracellular space] <=> Butyrate (n-C4:0) [periplasm]
   Genes: k141_150_25 or k141_21_21 or k141_287_20 or k141_305_1 or k141_53_67
   MetaNetX MNXR96352

56. Calcium (Ca+2) transport via diffusion (extracellular to periplasm), EC 3.6.3.8
   Calcium [extracellular space] <=> Calcium [periplasm]
   Genes: k141_150_25 or k141_21_21 or k141_287_20 or k141_305_1 or k141_53_67
   Rhea 29671, 29672; MetaNetX MNXR96436

57. Cadmium (Cd+2) transport via diffusion (extracellular to periplasm)
   Cadmium [extracellular space] <=> Cadmium [periplasm]
   Genes: k141_150_25 or k141_21_21 or k141_287_20 or k141_305_1 or k141_53_67
   Rhea 28707, 28708; MetaNetX MNXR96499

58. L-Cysteinylglycine transport via diffusion (extracellular to periplasm)
   Cys Gly [extracellular space] <=> Cys Gly [periplasm]
   Genes: k141_150_25 or k141_21_21 or k141_287_20 or k141_305_1 or k141_53_67
   MetaNetX MNXR96658

59. Choline transport via diffusion (extracellular to periplasm)
   Choline [extracellular space] <=> Choline [periplasm]
   Genes: k141_150_25 or k141_21_21 or k141_287_20 or k141_305_1 or k141_53_67
   Rhea 32751, 32752; MetaNetX MNXR96693

60. Chitobiose transport via diffusion (extracellular to periplasm)
   N,N'-diacetylchitobiose [extracellular space] <=> N,N'-diacetylchitobiose [periplasm]
   Genes: k141_150_25 or k141_21_21 or k141_287_20 or k141_305_1 or k141_308_35
   MetaNetX MNXR138171

61. Citrate transport via diffusion (extracellular to periplasm)
   Citrate [extracellular space] <=> Citrate [periplasm]
   Genes: k141_150_25 or k141_21_21 or k141_287_20 or k141_305_1
   Rhea 33183, 33184; MetaNetX MNXR96756

62. Cellobiose transport transport via diffusion extracellular to periplasm
   Cellobiose [extracellular space] <=> Cellobiose [periplasm]
   Genes: k141_150_25 or k141_21_21 or k141_287_20 or k141_305_1
   MetaNetX MNXR96760

63. Chloride (Cl-1) transport via diffusion (extracellular to periplasm)
   Chloride [extracellular space] <=> Chloride [periplasm]
   Genes: k141_150_25 or k141_21_21 or k141_287_20 or k141_305_1 or k141_53_67
   Rhea 29823, 29824; MetaNetX MNXR96797

64. CMP transport via diffusion (extracellular to periplasm)
   CMP [extracellular space] <=> CMP [periplasm]
   Genes: k141_150_25 or k141_21_21 or k141_287_20 or k141_305_1 or k141_53_67
   MetaNetX MNXR96806

65. Chloramphenicol transport via diffusion (extracellular to periplasm)
   Chloramphenicol [extracellular space] <=> Chloramphenicol [periplasm]
   Genes: k141_150_25 or k141_21_21 or k141_287_20 or k141_305_1
   Rhea 35287, 35288; MetaNetX MNXR96808

66. CO2 transport via diffusion (extracellular to periplasm)
   CO2 [extracellular space] <=> CO2 [periplasm]
   Genes: k141_150_25 or k141_21_21 or k141_287_20 or k141_305_1 or k141_53_67 (can also be spontaneous)
   MetaNetX MNXR96810

67. Cobalt (Co+2) transport via diffusion (extracellular to periplasm)
   Co2+ [extracellular space] <=> Co2+ [periplasm]
   Genes: k141_150_25 or k141_21_21 or k141_287_20 or k141_305_1 or k141_53_67
   Rhea 28578, 28579; MetaNetX MNXR96821

68. L-carnitine transport via diffusion (extracellular to periplasm)
   L-Carnitine [extracellular space] <=> L-Carnitine [periplasm]
   Genes: k141_150_25 or k141_21_21 or k141_287_20 or k141_305_1 or k141_53_67
   Rhea 34959, 34960; MetaNetX MNXR96906

69. Cytosine transport via diffusion (extracellular to periplasm)
   Cytosine [extracellular space] <=> Cytosine [periplasm]
   Genes: k141_150_25 or k141_21_21 or k141_287_20 or k141_305_1 or k141_53_67
   MetaNetX MNXR96928

70. Copper (Cu+2) transport via diffusion (extracellular to periplasm)
   Copper [extracellular space] <=> Copper [periplasm]
   Genes: k141_150_25 or k141_21_21 or k141_287_20 or k141_305_1 or k141_53_67
   Rhea 28703, 28704; MetaNetX MNXR96951

71. Copper (Cu+1) transport via diffusion (extracellular to periplasm)
   Cu+ [extracellular space] <=> Cu+ [periplasm]
   Genes: k141_150_25 or k141_21_21 or k141_287_20 or k141_305_1 or k141_53_67
   MetaNetX MNXR96954

72. Cyanide transport via diffusion (extracellular to periplasm)
   Hydrogen cyanide [extracellular space] <=> Hydrogen cyanide [periplasm]
   Genes: k141_150_25 or k141_21_21 or k141_287_20 or k141_305_1 or k141_53_67
   MetaNetX MNXR96957

73. Cyanate transport via diffusion (extracellular to periplasm)
   Cyanate [extracellular space] <=> Cyanate [periplasm]
   Genes: k141_150_25 or k141_21_21 or k141_287_20 or k141_305_1 or k141_53_67
   MetaNetX MNXR96963

74. D-cysteine transport via diffusion (extracellular to periplasm)
   D-Cysteine [extracellular space] <=> D-Cysteine [periplasm]
   Genes: k141_150_25 or k141_21_21 or k141_287_20 or k141_305_1 or k141_53_67
   MetaNetX MNXR96997

75. L-cysteine transport via diffusion (extracellular to periplasm)
   L-Cysteine [extracellular space] <=> L-Cysteine [periplasm]
   Genes: k141_150_25 or k141_21_21 or k141_287_20 or k141_305_1 or k141_53_67
   Rhea 29655, 29656; MetaNetX MNXR97029

76. Cytidine transport via diffusion (extracellular to periplasm)
   Cytidine [extracellular space] <=> Cytidine [periplasm]
   Genes: k141_150_25 or k141_21_21 or k141_287_20 or k141_305_1 or k141_53_67
   MetaNetX MNXR97043

77. D-Alanine transport via diffusion (extracellular to periplasm)
   D-Alanine [extracellular space] <=> D-Alanine [periplasm]
   Genes: k141_150_25 or k141_21_21 or k141_287_20 or k141_305_1 or k141_53_67
   MetaNetX MNXR95702

78. DAMP transport via diffusion (extracellular to periplasm)
   DAMP [extracellular space] <=> DAMP [periplasm]
   Genes: k141_150_25 or k141_21_21 or k141_287_20 or k141_305_1 or k141_53_67
   MetaNetX MNXR97136

79. 1,5-Diaminopentane transport via diffusion (extracellular to periplasm)
   1,5-Diaminopentane [extracellular space] <=> 1,5-Diaminopentane [periplasm]
   Genes: k141_150_25 or k141_21_21 or k141_287_20 or k141_305_1 or k141_53_67
   MetaNetX MNXR97147

80. D-arabinose transport via diffusion (extracellular to periplasm)
   D Arabinose [extracellular space] <=> D Arabinose [periplasm]
   Genes: k141_150_25 or k141_21_21 or k141_287_20 or k141_305_1
   MetaNetX MNXR95912

81. Decanoate transport via diffusion (extracellular to periplasm)
   Decanoate (n-C10:0) [extracellular space] <=> Decanoate (n-C10:0) [periplasm]
   Genes: k141_150_25 or k141_21_21 or k141_287_20 or k141_305_1 or k141_53_67
   MetaNetX MNXR97181

82. DCMP transport via diffusion (extracellular to periplasm)
   DCMP [extracellular space] <=> DCMP [periplasm]
   Genes: k141_150_25 or k141_21_21 or k141_287_20 or k141_305_1 or k141_53_67
   MetaNetX MNXR97186

83. 2-dehydro-3-deoxy-D-gluconate transport via diffusion (extracellular to periplasm)
   2-Dehydro-3-deoxy-D-gluconate [extracellular space] <=> 2-Dehydro-3-deoxy-D-gluconate [periplasm]
   Genes: k141_150_25 or k141_21_21 or k141_287_20 or k141_305_1 or k141_53_67
   MetaNetX MNXR138208

84. DGMP transport via diffusion (extracellular to periplasm)
   DGMP [extracellular space] <=> DGMP [periplasm]
   Genes: k141_150_25 or k141_21_21 or k141_287_20 or k141_305_1 or k141_53_67
   MetaNetX MNXR97322

85. Deoxyguanosine transport via diffusion (extracellular to periplasm)
   Deoxyguanosine [extracellular space] <=> Deoxyguanosine [periplasm]
   Genes: k141_150_25 or k141_21_21 or k141_287_20 or k141_305_1 or k141_53_67
   MetaNetX MNXR97324

86. Dihydroxyacetone transport via diffusion (extracellular to periplasm)
   Dihydroxyacetone [extracellular space] <=> Dihydroxyacetone [periplasm]
   Genes: k141_150_25 or k141_21_21 or k141_287_20 or k141_305_1 or k141_53_67
   MetaNetX MNXR97367

87. DIMP transport via diffusion (extracellular to periplasm)
   DIMP C10H12N4O7P [extracellular space] <=> DIMP C10H12N4O7P [periplasm]
   Genes: k141_150_25 or k141_21_21 or k141_287_20 or k141_305_1 or k141_53_67
   MetaNetX MNXR97463

88. Deoxyinosine transport via diffusion (extracellular to periplasm)
   Deoxyinosine [extracellular space] <=> Deoxyinosine [periplasm]
   Genes: k141_150_25 or k141_21_21 or k141_287_20 or k141_305_1 or k141_53_67
   MetaNetX MNXR97466

89. Dimethyl sulfoxide transport via diffusion (extracellular to periplasm)
   Dimethyl sulfoxide [extracellular space] <=> Dimethyl sulfoxide [periplasm]
   Genes: k141_150_25 or k141_21_21 or k141_287_20 or k141_305_1 or k141_53_67
   Rhea 29699, 29700; MetaNetX MNXR97533

90. Dimethyl sulfide transport via diffusion (extracellular to periplasm)
   Dimethyl sulfide [extracellular space] <=> Dimethyl sulfide [periplasm]
   Genes: k141_150_25 or k141_21_21 or k141_287_20 or k141_305_1 or k141_53_67
   MetaNetX MNXR97534

91. Dopamine transport via diffusion (extracellular to periplasm)
   Dopamine [extracellular space] <=> Dopamine [periplasm]
   Genes: k141_150_25 or k141_21_21 or k141_287_20 or k141_305_1 or k141_53_67
   MetaNetX MNXR97758

92. Doxorubicin transport via diffusion (extracellular to periplasm)
   Doxorubicin [extracellular space] <=> Doxorubicin [periplasm]
   Genes: k141_150_25 or k141_21_21 or k141_287_20 or k141_305_1
   Rhea 35079, 35080; MetaNetX MNXR97760

93. Deoxyribose transport via diffusion extracellular to periplasm
   Deoxyribose [extracellular space] <=> Deoxyribose [periplasm]
   Genes: k141_150_25 or k141_21_21 or k141_287_20 or k141_305_1
   MetaNetX MNXR97783

94. D-serine transport via diffusion (extracellular to periplasm)
   D-Serine [extracellular space] <=> D-Serine [periplasm]
   Genes: k141_150_25 or k141_21_21 or k141_287_20 or k141_305_1 or k141_53_67
   Rhea 29455, 29456; MetaNetX MNXR97799

95. DTMP transport via diffusion (extracellular to periplasm)
   DTMP [extracellular space] <=> DTMP [periplasm]
   Genes: k141_150_25 or k141_21_21 or k141_287_20 or k141_305_1 or k141_53_67
   MetaNetX MNXR97806

96. DUMP transport via diffusion (extracellular to periplasm)
   DUMP [extracellular space] <=> DUMP [periplasm]
   Genes: k141_150_25 or k141_21_21 or k141_287_20 or k141_305_1 or k141_53_67
   MetaNetX MNXR97813

97. D-lactate transport via diffusion (extracellular to periplasm)
   D-Lactate [extracellular space] <=> D-Lactate [periplasm]
   Genes: k141_150_25 or k141_21_21 or k141_287_20 or k141_305_1 or k141_53_67
   MetaNetX MNXR97840

98. Ethanolamine transport via diffusion (extracellular)
   Ethanolamine [extracellular space] <=> Ethanolamine [periplasm]
   Genes: k141_150_25 or k141_21_21 or k141_287_20 or k141_305_1 or k141_53_67
   Rhea 32747, 32748; MetaNetX MNXR97974

99. Ethanesulfonate transport via diffusion (extracellular to periplasm)
   Ethanesulfonate [extracellular space] <=> Ethanesulfonate [periplasm]
   Genes: k141_150_25 or k141_21_21 or k141_287_20 or k141_305_1 or k141_53_67
   MetaNetX MNXR97978

100. Ethanol transport via diffusion (extracellular to periplasm)
   Ethanol [extracellular space] <=> Ethanol [periplasm]
   Genes: k141_150_25 or k141_21_21 or k141_287_20 or k141_305_1 or k141_53_67
   Rhea 35267, 35268; MetaNetX MNXR97980

101. Fructose 6-phosphate transport via diffusion (extracellular to periplasm)
   D-Fructose 6-phosphate [extracellular space] <=> D-Fructose 6-phosphate [periplasm]
   Genes: k141_150_25 or k141_21_21 or k141_287_20 or k141_305_1 or k141_53_67
   MetaNetX MNXR99076

102. Formaldehyde transport via diffusion (extracellular to periplasm)
   Formaldehyde [extracellular space] <=> Formaldehyde [periplasm]
   Genes: k141_150_25 or k141_21_21 or k141_287_20 or k141_305_1 or k141_53_67
   MetaNetX MNXR99238

103. Iron (II) transport via diffusion (extracellular to periplasm)
   Fe2+ [extracellular space] <=> Fe2+ [periplasm]
   Genes: k141_150_25 or k141_190_68 or k141_21_21 or k141_287_20 or k141_305_1 or k141_53_67
   Rhea 28486, 28487; MetaNetX MNXR99505

104. Iron (III) transport via diffusion (extracellular to periplasm)
   Iron (Fe3+) [extracellular space] <=> Iron (Fe3+) [periplasm]
   Genes: k141_150_25 or k141_21_21 or k141_287_20 or k141_305_1 or k141_53_67
   Rhea 34971, 34972; MetaNetX MNXR99522

105. Formamide transport via diffusion extracellular to periplasm
   Formamide [extracellular space] <=> Formamide [periplasm]
   Genes: k141_150_25 or k141_21_21 or k141_287_20 or k141_305_1
   MetaNetX MNXR99611

106. Formate transport via diffusion (extracellular to periplasm)
   Formate [extracellular space] <=> Formate [periplasm]
   Genes: k141_150_25 or k141_21_21 or k141_287_20 or k141_305_1 or k141_53_67
   Rhea 29679, 29680; MetaNetX MNXR99620

107. D-fructuronate transport via diffusion (extracellular)
   D-Fructuronate [extracellular space] <=> D-Fructuronate [periplasm]
   Genes: k141_150_25 or k141_21_21 or k141_287_20 or k141_305_1 or k141_53_67
   MetaNetX MNXR99659

108. D-fructose transport via diffusion (extracellular to periplasm)
   D-Fructose [extracellular space] <=> D-Fructose [periplasm]
   Genes: k141_150_25 or k141_21_21 or k141_287_20 or k141_305_1 or k141_53_67
   MetaNetX MNXR99663

109. L-fucose transport via diffusion (extracellular to periplasm)
   L-Fucose [extracellular space] <=> L-Fucose [periplasm]
   Genes: k141_150_25 or k141_21_21 or k141_287_20 or k141_305_1 or k141_53_67
   MetaNetX MNXR99704

110. Fumarate transport via diffusion (extracellular to periplasm)
   Fumarate [extracellular space] <=> Fumarate [periplasm]
   Genes: k141_150_25 or k141_21_21 or k141_287_20 or k141_305_1 or k141_53_67
   MetaNetX MNXR99715

111. Fusidic acid transport via diffusion (extracellular to periplasm)
   Fusidic acid [extracellular space] <=> Fusidic acid [periplasm]
   Genes: k141_150_25 or k141_21_21 or k141_287_20 or k141_305_1
   Rhea 35103, 35104; MetaNetX MNXR99717

112. D-glucose 1-phosphate transport via diffusion
   D-Glucose 1-phosphate [extracellular space] <=> D-Glucose 1-phosphate [periplasm]
   Genes: k141_150_25 or k141_21_21 or k141_287_20 or k141_305_1 or k141_53_67
   MetaNetX MNXR99849

113. Glycero-3-phosphocholine transport via diffusion (extracellular to periplasm)
   Sn-Glycero-3-phosphocholine [extracellular space] <=> Sn-Glycero-3-phosphocholine [periplasm]
   Genes: k141_150_25 or k141_21_21 or k141_287_20 or k141_305_1 or k141_53_67
   Rhea 32911, 32912; MetaNetX MNXR99874

114. Glycero-3-phosphoethanolamine transport via diffusion (extracellular to periplasm)
   Sn-Glycero-3-phosphoethanolamine [extracellular space] <=> Sn-Glycero-3-phosphoethanolamine [periplasm]
   Genes: k141_150_25 or k141_21_21 or k141_287_20 or k141_305_1 or k141_53_67
   MetaNetX MNXR99884

115. Glycerophoglycerol transport via diffusion (extracellular to periplasm)
   Glycerophosphoglycerol [extracellular space] <=> Glycerophosphoglycerol [periplasm]
   Genes: k141_150_25 or k141_21_21 or k141_287_20 or k141_305_1 or k141_53_67
   MetaNetX MNXR99886

116. Glycero-3-phospho-1-inositol transport via diffusion (extracellular to periplasm)
   Sn-Glycero-3-phospho-1-inositol [extracellular space] <=> Sn-Glycero-3-phospho-1-inositol [periplasm]
   Genes: k141_150_25 or k141_21_21 or k141_287_20 or k141_305_1 or k141_53_67
   Rhea 32915, 32916; MetaNetX MNXR99888

117. Glycerophosphserine transport via diffusion (extracellular to periplasm)
   Glycerophosphoserine [extracellular space] <=> Glycerophosphoserine [periplasm]
   Genes: k141_150_25 or k141_21_21 or k141_287_20 or k141_305_1 or k141_53_67
   MetaNetX MNXR99893

118. Glucose 6-phosphate transport via diffusion (extracellular to periplasm)
   D-Glucose 6-phosphate [extracellular space] <=> D-Glucose 6-phosphate [periplasm]
   Genes: k141_150_25 or k141_21_21 or k141_287_20 or k141_305_1 or k141_53_67
   MetaNetX MNXR99915

119. D-galactose 1-phosphate transport via diffusion (extracellular to periplasm)
   Alpha-D-Galactose 1-phosphate [extracellular space] <=> Alpha-D-Galactose 1-phosphate [periplasm]
   Genes: k141_150_25 or k141_21_21 or k141_287_20 or k141_305_1 or k141_53_67
   MetaNetX MNXR99923

120. D Galactosamine transport transport via diffusion extracellular to periplasm
   D Galactosamine C6H13NO5 [extracellular space] <=> D Galactosamine C6H13NO5 [periplasm]
   Genes: k141_150_25 or k141_21_21 or k141_287_20 or k141_305_1
   MetaNetX MNXR99933

121. Beta D-galactose transport via diffusion (extracellular to periplasm)
   Beta D-Galactose [extracellular space] <=> Beta D-Galactose [periplasm]
   Genes: k141_150_25 or k141_21_21 or k141_287_20 or k141_305_1 or k141_53_67
   MetaNetX MNXR99953

122. L-galactonate transport via diffusion (extracellular to periplasm)
   L-Galactonate [extracellular space] <=> L-Galactonate [periplasm]
   Genes: k141_150_25 or k141_21_21 or k141_287_20 or k141_305_1 or k141_53_67
   MetaNetX MNXR99959

123. D-galactonate transport via diffusion (extracellular to periplasm)
   D-Galactonate [extracellular space] <=> D-Galactonate [periplasm]
   Genes: k141_150_25 or k141_21_21 or k141_287_20 or k141_305_1 or k141_53_67
   MetaNetX MNXR99961

124. D-galactarte transport via diffusion (extracellular to periplasm)
   D-Galactarate [extracellular space] <=> D-Galactarate [periplasm]
   Genes: k141_150_25 or k141_21_21 or k141_287_20 or k141_305_1 or k141_53_67
   Rhea 28478, 28479; MetaNetX MNXR99963

125. Galactitol transport via diffusion (extracellular to periplasm)
   Galactitol [extracellular space] <=> Galactitol [periplasm]
   Genes: k141_150_25 or k141_21_21 or k141_287_20 or k141_305_1 or k141_53_67
   Rhea 33143, 33144; MetaNetX MNXR100019

126. D-galacturonate transport via diffusion (extracellular to periplasm)
   D-Galacturonate [extracellular space] <=> D-Galacturonate [periplasm]
   Genes: k141_150_25 or k141_21_21 or k141_287_20 or k141_305_1 or k141_53_67
   MetaNetX MNXR100021

127. D-galactose transport via diffusion (extracellular to periplasm)
   D-Galactose [extracellular space] <=> D-Galactose [periplasm]
   Genes: k141_150_25 or k141_21_21 or k141_287_20 or k141_305_1 or k141_53_67
   Rhea 34915, 34916; MetaNetX MNXR100025

128. D-glucosamine 6-phosphate transport via diffusion (extracellular to periplasm)
   D-Glucosamine 6-phosphate [extracellular space] <=> D-Glucosamine 6-phosphate [periplasm]
   Genes: k141_150_25 or k141_21_21 or k141_287_20 or k141_305_1 or k141_53_67
   MetaNetX MNXR100031

129. D-glucosamine transport via diffusion (extracellular to periplasm)
   D-Glucosamine [extracellular space] <=> D-Glucosamine [periplasm]
   Genes: k141_150_25 or k141_21_21 or k141_287_20 or k141_305_1 or k141_53_67
   MetaNetX MNXR100035

130. Gamma-butyrobetaine transport via diffusion (extracellular to periplasm)
   Gamma-butyrobetaine [extracellular space] <=> Gamma-butyrobetaine [periplasm]
   Genes: k141_150_25 or k141_21_21 or k141_287_20 or k141_305_1
   Rhea 32835, 32836; MetaNetX MNXR100053

131. GDP transport via diffusion (extracellular to periplasm)
   GDP [extracellular space] <=> GDP [periplasm]
   Genes: k141_150_25 or k141_21_21 or k141_287_20 or k141_305_1 or k141_53_67
   MetaNetX MNXR100096

132. D-gluconate transport via diffusion (extracellular to periplasm)
   D-Gluconate [extracellular space] <=> D-Gluconate [periplasm]
   Genes: k141_150_25 or k141_21_21 or k141_287_20 or k141_305_1 or k141_53_67
   MetaNetX MNXR100210

133. D-glucarate transport via diffusion (extracellular to periplasm)
   D-Glucarate [extracellular space] <=> D-Glucarate [periplasm]
   Genes: k141_150_25 or k141_21_21 or k141_287_20 or k141_305_1 or k141_53_67
   Rhea 28474, 28475; MetaNetX MNXR100222

134. D-glucuronate 1-phosphate transport via diffusion (extracellular to periplasm)
   D-Glucuronate 1-phosphate [extracellular space] <=> D-Glucuronate 1-phosphate [periplasm]
   Genes: k141_150_25 or k141_21_21 or k141_287_20 or k141_305_1 or k141_53_67
   MetaNetX MNXR100231

135. D-glucuronat transport via diffusion (extracellular to periplasm)
   D-Glucuronate [extracellular space] <=> D-Glucuronate [periplasm]
   Genes: k141_150_25 or k141_21_21 or k141_287_20 or k141_305_1 or k141_53_67
   MetaNetX MNXR100235

136. Glucose transport via diffusion (extracellular to periplasm)
   D-Glucose [extracellular space] <=> D-Glucose [periplasm]
   Genes: k141_150_25 or k141_21_21 or k141_287_20 or k141_305_1
   MetaNetX MNXR100188

137. L-glutamine transport via diffusion (extracellular to periplasm)
   L-Glutamine [extracellular space] <=> L-Glutamine [periplasm]
   Genes: k141_150_25 or k141_21_21 or k141_287_20 or k141_305_1 or k141_53_67
   MetaNetX MNXR100259

138. L-glutamate transport via diffusion (extracellular to periplasm)
   L-Glutamate [extracellular space] <=> L-Glutamate [periplasm]
   Genes: k141_150_25 or k141_21_21 or k141_287_20 or k141_305_1 or k141_53_67
   MetaNetX MNXR100301

139. Glyceraldehyde transport via diffusion (extracellular to periplasm)
   D-Glyceraldehyde [extracellular space] <=> D-Glyceraldehyde [periplasm]
   Genes: k141_150_25 or k141_21_21 or k141_287_20 or k141_305_1 or k141_53_67
   MetaNetX MNXR100311

140. Glycine betaine transport via diffusion (extracellular to periplasm)
   Glycine betaine [extracellular space] <=> Glycine betaine [periplasm]
   Genes: k141_150_25 or k141_21_21 or k141_287_20 or k141_305_1 or k141_53_67
   Rhea 28943, 28944; MetaNetX MNXR100317